Pentose and glucuronate interconversions in Firmicutes bacterium CAG:882 (metagenomic species pangenome msp_0387)
Subsystem of Gut microbiome atlas model msp_0387, a genome-scale metabolic model of Firmicutes bacterium CAG:882 (metagenomic species pangenome msp_0387). It holds 21 reactions.
The model file names no subsystems; reactions are grouped by the subsystem or pathway that their identifiers have in BiGG, VMH, KEGG or MetaCyc, so a group may be only a fragment of its pathway.

reaction | equation | compartment | EC | gene rule | PMID
rxn00196: 2,5-dioxopentanoate:NADP+ 5-oxidoreductase | H2O + NADP + 2,5-Dioxopentanoate => NADPH + 2-Oxoglutarate + 2 H+ | cytosol | 1.2.1.26 | - | -
rxn00213: UTP:alpha-D-glucose-1-phosphate uridylyltransferase | UTP + Glucose-1-phosphate <=> PPi + UDP-glucose | cytosol | 2.7.7.9 | - | -
rxn00211: UDPglucose:NAD+ oxidoreductase | H2O + 2 NAD + UDP-glucose => 2 NADH + 3 H+ + UDPglucuronate | cytosol | 1.1.1.22 | - | -
rxn01041: D-xylose:NAD+ 1-oxidoreductase | NAD + Xylose <=> NADH + H+ + D-Xylonolactone | cytosol | 1.1.1.175, 1.1.1.121 | - | -
rxn01042: D-xylose:NADP+ 1-oxidoreductase | NADP + Xylose <=> NADPH + H+ + D-Xylonolactone | cytosol | 1.1.1.179 | - | -
rxn01114: ATP:D-ribulose 5-phosphotransferase | ATP + D-Ribulose => ADP + D-Ribulose5-phosphate | cytosol | 2.7.1.16, 2.7.1.47 | - | -
rxn01122: D-Altronate hydro-lyase | D-Altronate => H2O + 2-keto-3-deoxygluconate | cytosol | 4.2.1.7 | - | -
rxn01199: ATP:D-xylulose 5-phosphotransferase | ATP + D-Lyxulose => ADP + D-Xylulose5-phosphate | cytosol | 2.7.1.17 | - | -
rxn04082: L-ribulose-5-phosphate 4-epimerase | L-ribulose-5-phosphate <=> D-Xylulose5-phosphate | cytosol | 5.1.3.4 | - | -
rxn01390: ATP:L-rhamnulose 1-phosphotransferase | ATP + L-Lyxulose <=> ADP + L-Xylulose 1-phosphate | cytosol | 2.7.1.5 | - | -
rxn01308: L-Xylulose 1-phosphate lactaldehyde-lyase | L-Xylulose 1-phosphate => Glycerone-phosphate + Glycolaldehyde | cytosol | 4.1.2.19 | - | -
rxn01763: ATP:L-ribulose 5-phosphotransferase | ATP + L-Ribulose => ADP + L-ribulose-5-phosphate | cytosol | 2.7.1.16 | - | -
rxn01775: D-Mannonate:NAD+ 5-oxidoreductase | NAD + D-Mannonate <=> NADH + H+ + D-Fructuronate | cytosol | 1.1.1.57 | - | -
rxn01080: D-Glucuronate ketol-isomerase | Glucuronate <=> D-Fructuronate | cytosol | 5.3.1.12 | - | -
rxn01857: D-Altronate:NAD+ 3-oxidoreductase | NAD + D-Altronate <=> NADH + H+ + D-Tagaturonate | cytosol | 1.1.1.58 | - | -
rxn01457: D-Galacturonate ketol-isomerase | D-Galacturonate <=> D-Tagaturonate | cytosol | 5.3.1.12 | - | -
rxn03043: 5-Dehydro-4-deoxy-D-glucuronate ketol-isomerase | 5-Dehydro-4-deoxy-D-glucuronate <=> 2,5-Diketo-3-deoxy-D-gluconate | cytosol | 5.3.1.17 | - | -
rxn01124: 2-Dehydro-3-deoxy-D-gluconate:NAD+ 5-oxidoreductase | NADH + H+ + 2,5-Diketo-3-deoxy-D-gluconate => NAD + 2-keto-3-deoxygluconate | cytosol | 1.1.1.125, 1.1.1.127 | - | -
rxn03885: D-mannonate hydro-lyase | D-Mannonate => H2O + 2-keto-3-deoxygluconate | cytosol | 4.2.1.8 | - | -
rxn05122 | H2O + Digalacturonate => 2 D-Galacturonate | cytosol | 3.2.1.67 | - | -
rxn06005: beta-D-Glucuronoside glucuronosohydrolase | H2O + Glucuronide => Alcohol + Glucuronate | cytosol | 3.2.1.31 | - | -